Riboflavin metabolism - Mannheimia pernigra ZY170218
KEGG pathway mann00740
Organism: Mannheimia pernigra ZY170218 (Prokaryotes > Bacteria > other Gammaproteobacteria > Mannheimia)
The steps and any description are KEGG's general ones. This genome's genes are matched to them by orthology.
Only part of this genome's gene assignments is listed here.
Class: Metabolism > Metabolism of cofactors and vitamins

Riboflavin biosynthesis, plants and bacteria, GTP => riboflavin/FMN/FAD (module M00125, partly present):
1. GTP => 2,5-Diamino-6-(5-phospho-D-ribosylamino)pyrimidin-4(3H)-one. GTP + 4 H2O <=> Formate + 2,5-Diamino-6-(5-phospho-D-ribosylamino)pyrimidin-4(3H)-one + 2 Orthophosphate (R00425, EC 3.5.4.25). Catalysed by 3,4-dihydroxy 2-butanone 4-phosphate synthase / GTP cyclohydrolase II: GM695_09295.
2. 2,5-Diamino-6-(5-phospho-D-ribosylamino)pyrimidin-4(3H)-one => 5-Amino-6-(5'-phosphoribosylamino)uracil. 2,5-Diamino-6-(5-phospho-D-ribosylamino)pyrimidin-4(3H)-one + H2O <=> 5-Amino-6-(5'-phosphoribosylamino)uracil + Ammonia (R03459, EC 3.5.4.26). Catalysed by diaminohydroxyphosphoribosylaminopyrimidine deaminase / 5-amino-6-(5-phosphoribosylamino)uracil reductase: ribD (GM695_09305).
3. 5-Amino-6-(5'-phosphoribosylamino)uracil => 5-Amino-6-(5'-phospho-D-ribitylamino)uracil. 5-Amino-6-(5'-phospho-D-ribitylamino)uracil + NADP+ <=> 5-Amino-6-(5'-phosphoribosylamino)uracil + NADPH + H+ (R03458, EC 1.1.1.193). Catalysed by diaminohydroxyphosphoribosylaminopyrimidine deaminase / 5-amino-6-(5-phosphoribosylamino)uracil reductase: ribD.
4. 5-Amino-6-(5'-phospho-D-ribitylamino)uracil => 5-Amino-6-(1-D-ribitylamino)uracil. Reaction R07280.
5. New starting compound: D-Ribulose 5-phosphate => L-3,4-Dihydroxybutan-2-one 4-phosphate. D-Ribulose 5-phosphate <=> L-3,4-Dihydroxybutan-2-one 4-phosphate + Formate (R07281, EC 4.1.99.12). Catalysed by 3,4-dihydroxy 2-butanone 4-phosphate synthase / GTP cyclohydrolase II: GM695_09295.
6. 5-Amino-6-(1-D-ribitylamino)uracil + L-3,4-Dihydroxybutan-2-one 4-phosphate => 6,7-Dimethyl-8-(D-ribityl)lumazine. 5-Amino-6-(1-D-ribitylamino)uracil + L-3,4-Dihydroxybutan-2-one 4-phosphate <=> 6,7-Dimethyl-8-(D-ribityl)lumazine + 2 H2O + Orthophosphate (R04457, EC 2.5.1.78). Catalysed by 6,7-dimethyl-8-ribityllumazine synthase: GM695_09290.
7. 6,7-Dimethyl-8-(D-ribityl)lumazine => Riboflavin. 2 6,7-Dimethyl-8-(D-ribityl)lumazine <=> Riboflavin + 5-Amino-6-(1-D-ribitylamino)uracil (R00066, EC 2.5.1.9). Catalysed by riboflavin synthase: ribE (GM695_09300).
8. Riboflavin => FMN. ATP + Riboflavin <=> ADP + FMN (R00549, EC 2.7.1.26). Catalysed by riboflavin kinase / FMN adenylyltransferase: ribF (GM695_00335).
9. FMN => FAD. ATP + FMN <=> Diphosphate + FAD (R00161, EC 2.7.7.2). Catalysed by riboflavin kinase / FMN adenylyltransferase: ribF.

Further reactions:
FMN => Reduced FMN. Reduced FMN + NAD+ <=> FMN + NADH + H+ (R05705, EC 1.5.1.36). Catalysed by flavin reductase (NADH): hpaC (GM695_05125).
Dimethylallyl phosphate + Reduced FMN => Prenylated FMNH2. Dimethylallyl phosphate + Reduced FMN <=> Prenylated FMNH2 + Orthophosphate (R11225, EC 2.5.1.129). Catalysed by flavin prenyltransferase: GM695_07145.
Riboflavin => Reduced riboflavin. Reduced riboflavin + NAD+ <=> Riboflavin + NADH + H+ (R09750, EC 1.5.1.36). Catalysed by flavin reductase (NADH): hpaC.
FAD => FADH2. FADH2 + NAD+ <=> FAD + NADH + H+ (R09748, EC 1.5.1.36). Catalysed by flavin reductase (NADH): hpaC.
Prenol => Dimethylallyl phosphate. Prenol + ATP <=> Dimethylallyl phosphate + ADP (R12897, EC 2.7.1.-). Catalysed by hydroxyethylthiazole kinase: thiM (GM695_04425).
